ecModel (SysBioChalmers/EnzymeConstrained_humanModels): Thiamine metabolism
Organism: Homo sapiens
5 reactions and 3 genes.

reaction | equation | compartment | EC | gene rule | PMID
HMR_4204No1: (No1) | ATP [cytosol] + thiamin [cytosol] + 0.0040258 prot_Q9H3S4 [extracellular] => AMP [cytosol] + H+ [cytosol] + thiamin-PP [cytosol] | several | - | TPK1 | -
HMR_4206No1: (No1) | ATP [cytosol] + thiamin-PP [cytosol] + 0.0040258 prot_Q9H3S4 [extracellular] => ADP [cytosol] + thiamin-PPP [cytosol] | several | - | TPK1 | -
HMR_4207No1: (No1) | H2O [cytosol] + thiamin-PPP [cytosol] + 1.1574e-06 prot_Q9BU02 [extracellular] => H+ [cytosol] + Pi [cytosol] + thiamin-PP [cytosol] | several | - | THTPA | -
HMR_4208No1: (No1) | H2O [cytosol] + thiamin-PP [cytosol] + 0.0323 prot_Q9BSD7 [extracellular] => H+ [cytosol] + Pi [cytosol] + thiamin-P [cytosol] | several | - | NTPCR | -
HMR_8744No1: (No1) | H2O [mitochondria] + thiamin-PP [mitochondria] + 0.0323 prot_Q9BSD7 [extracellular] => H+ [mitochondria] + Pi [mitochondria] + thiamin-P [mitochondria] | several | - | NTPCR | -

Genes: TPK1, THTPA, NTPCR